One subsystem of Path2Models BMID000000140395, a genome-scale metabolic model of Xylanimonas cellulosilytica (strain DSM 15894 / CECT 5975 / LMG 20990 / XIL07): 16 reactions and 23 genes.
The model assigns no subsystems; reactions are grouped by the KEGG pathway of their KEGG reaction, so a group may be only a fragment of its pathway. Arrows are two-way because the pipeline did not curate directions.

1. UDP-N-acetylmuramoyl-L-alanyl-D-glutamyl-meso-2,6-diaminoheptanedioate:D-alanyl-D-alanine ligase(ADP-forming), EC 6.3.2.10, 6.3.2.15
   H(+) + UDP-N-acetylmuramoyl-L-alanyl-D-glutamyl-6-carboxy-L-lysyl-D-alanyl-D-alanine + ADP + phosphate <-> UDP-N-acetylmuramoyl-L-alanyl-D-gamma-glutamyl-meso-2,6-diaminoheptanedioate(4-) + ATP + D-alanyl-D-alanine  (intracellular)
   Genes: Xcel_1280 or MetaCyc_GHA2_1306_MONOMER
   KEGG R04617

2. D-alanine:D-alanine ligase (ADP-forming), EC 6.3.2.4
   H(+) + D-alanyl-D-alanine + ADP + phosphate <-> 2 D-alanine zwitterion + ATP  (intracellular)
   Genes: Xcel_2285 or Xcel_3371 or MetaCyc_GHA2_2328_MONOMER or MetaCyc_GHA2_3433_MONOMER
   KEGG R01150

3. UDP-N-acetylmuramoyl-L-alanyl-D-glutamyl-L-lysine:alanyl-D-alanine ligase (ADP-forming), EC 6.3.2.10
   H(+) + ADP + UDP-N-acetyl-alpha-D-muramoyl-L-alanyl-gamma-D-glutamyl-L-lysyl-D-alanyl-D-alanine + phosphate <-> ATP + D-alanyl-D-alanine + UDP-N-acetylmuramoyl-L-alanyl-D-gamma-glutamyl-L-lysine(3-)  (intracellular)
   Genes: Xcel_1280
   KEGG R04573

4. UDP-N-acetylmuramoyl-L-alanyl-D-glutamate:L-lysine gamma-ligase (ADP-forming), EC 6.3.2.7
   H(+) + ADP + UDP-N-acetylmuramoyl-L-alanyl-D-gamma-glutamyl-L-lysine(3-) + phosphate <-> ATP + L-lysinium(1+) + UDP-N-acetylmuramoyl-L-alanyl-D-glutamate(4-)  (intracellular)
   Genes: MetaCyc_GHA2_1305_MONOMER
   KEGG R02786

5. UDP-N-acetylmuramoyl-L-alanyl-D-glutamate:(L)-meso-2,6-diaminoheptanedioate gamma-ligase (ADP-forming), EC 6.3.2.13
   H(+) + UDP-N-acetylmuramoyl-L-alanyl-D-gamma-glutamyl-meso-2,6-diaminoheptanedioate(4-) + ADP + phosphate <-> ATP + meso-2,6-diaminopimelic acid dizwitterion + UDP-N-acetylmuramoyl-L-alanyl-D-glutamate(4-)  (intracellular)
   Genes: Xcel_1279 or MetaCyc_GHA2_1305_MONOMER
   KEGG R02788

6. UDP-N-acetylmuramoyl-L-alanine:D-glutamate ligase(ADP-forming), EC 6.3.2.9
   H(+) + ADP + phosphate + UDP-N-acetylmuramoyl-L-alanyl-D-glutamate(4-) <-> UDP-N-acetylmuramoyl-L-alaninate(3-) + ATP + D-glutamate  (intracellular)
   Genes: Xcel_1282 or MetaCyc_GHA2_1308_MONOMER
   KEGG R02783

7. UDP-N-acetylmuramate:L-alanine ligase (ADP-forming), EC 6.3.2.8
   H(+) + UDP-N-acetylmuramoyl-L-alaninate(3-) + ADP + phosphate <-> ATP + L-alanine zwitterion + UDP-N-acetyl-alpha-D-muramate  (intracellular)
   Genes: Xcel_1285 or MetaCyc_GHA2_1311_MONOMER
   KEGG R03193

8. UDP-N-acetylmuramate:NADP+ oxidoreductase, EC 1.1.1.158
   H(+) + NADH(2-) + UDP-N-acetyl-3-O-(1-carboxylatovinyl)-alpha-D-glucosamine <-> UDP-N-acetyl-alpha-D-muramate + NAD(+)  (intracellular)
   Genes: Xcel_0603
   KEGG R03191

9. UDP-N-acetylmuramate:NADP+ oxidoreductase, EC 1.1.1.158
   H(+) + UDP-N-acetyl-3-O-(1-carboxylatovinyl)-alpha-D-glucosamine + NADPH <-> NADP(+) + UDP-N-acetyl-alpha-D-muramate  (intracellular)
   Genes: Xcel_0603 or MetaCyc_GHA2_619_MONOMER
   KEGG R03192

10. undecaprenyl-diphosphate phosphohydrolase, EC 3.6.1.27
   H2O + Undecaprenyl diphosphate <-> H(+) + ditrans,octacis-undecaprenyl phosphate + phosphate  (intracellular)
   Genes: Xcel_1478 or MetaCyc_GHA2_1508_MONOMER
   KEGG R05627

11. UDPMurAc(oyl-L-Ala-D-gamma-Glu-L-Lys-D-Ala-D-Ala):undecaprenyl-phosphate phospho-N-acetylmuramoyl-pentapeptide-transferase, EC 2.7.8.13
   undecaprenyldiphosphonato-N-acetylmuramoyl-L-alanyl-D-gamma-glutamyl-L-lysyl-D-alanyl-D-alanine + UMP(2-) <-> UDP-N-acetyl-alpha-D-muramoyl-L-alanyl-gamma-D-glutamyl-L-lysyl-D-alanyl-D-alanine + ditrans,octacis-undecaprenyl phosphate  (intracellular)
   Genes: Xcel_1281
   KEGG R05629

12. UDP-N-acetylmuramoyl-L-alanyl-gamma-D-glutamyl-meso-2,6-diaminopimeloyl-D-alanyl-D-alanine:undecaprenyl-phosphate phospho-N-acetylmuramoyl-pentapeptide-transferase, EC 2.7.8.13
   UDP-N-acetylmuramoyl-L-alanyl-D-glutamyl-6-carboxy-L-lysyl-D-alanyl-D-alanine + ditrans,octacis-undecaprenyl phosphate <-> N-acetylmuramoyl-L-alanyl-D-glutamyl-meso-2,6-diaminopimelyl-D-alanyl-D-alanine-diphosphoundecaprenol + UMP(2-)  (intracellular)
   Genes: Xcel_1281 or MetaCyc_GHA2_1307_MONOMER
   KEGG R05630

13. UDP-N-acetyl-D-glucosamine:undecaprenyl-diphospho-N-acetylmuramoyl-L-alanyl-gamma-D-glutamyl-meso-2,6-diaminopimeloyl-D-alanyl-D-alanine 4-beta-N-acetylglucosaminlytransferase, EC 2.4.1.227
   H(+) + N-acetylmuramoyl-L-alanyl-D-glutamyl-meso-2,6-diaminopimelyl-D-alanyl-D-alanine-diphosphoundecaprenyl-N-acetylglucosamine + UDP <-> N-acetylmuramoyl-L-alanyl-D-glutamyl-meso-2,6-diaminopimelyl-D-alanyl-D-alanine-diphosphoundecaprenol + UDP-N-acetyl-alpha-D-glucosamine(2-)  (intracellular)
   Genes: Xcel_1284 or MetaCyc_GHA2_1310_MONOMER
   KEGG R05032, R06174

14. Phosphoenolpyruvate:UDP-N-acetyl-D-glucosamine 1-carboxyvinyl-transferase, EC 2.5.1.7
   UDP-N-acetyl-alpha-D-glucosamine(2-) + phosphoenolpyruvate <-> UDP-N-acetyl-3-O-(1-carboxylatovinyl)-alpha-D-glucosamine + phosphate  (intracellular)
   Genes: Xcel_2294 or MetaCyc_GHA2_2337_MONOMER
   KEGG R00660

15. UDP-N-acetyl-D-glucosamine:N-acetyl-alpha-D-muramyl(oyl-L-Ala-gamma-D-Glu-L-Lys-D-Ala-D-Ala)-diphosphoundecaprenol 4-beta-N-acetylglucosaminlytransferase, EC 2.4.1.227
   H(+) + undecaprenyldiphosphonato-N-acetyl-(N-acetylglucosaminyl)muramoyl-L-alanyl-gamma-D-glutamyl-L-lysyl-D-alanyl-D-alanine + UDP <-> undecaprenyldiphosphonato-N-acetylmuramoyl-L-alanyl-D-gamma-glutamyl-L-lysyl-D-alanyl-D-alanine + UDP-N-acetyl-alpha-D-glucosamine(2-)  (intracellular)
   Genes: Xcel_1284 or MetaCyc_GHA2_1310_MONOMER
   KEGG R05662, R06173

16. [poly-N-acetyl-D-glucosaminyl-(1->4)-(N-acetyl-D-muramoylpentapeptide)]-diphosphoundecaprenol:[N-acetyl-D-glucosaminyl-(1->4)-N-acetyl-D-muramoylpentapeptide]-diphosphoundecaprenol polysaccharidetransferase, EC 2.4.1.129
   [GlcNAc-(1->4)-Mur2Ac(oyl-L-Ala-g-D-Glu-A2pm-D-Ala-D-Ala)]n-diphosphoundecaprenol + Undecaprenyl diphosphate <-> [GlcNAc-(1->4)-Mur2Ac(oyl-L-Ala-g-D-Glu-A2pm-D-Ala-D-Ala)]n-diphosphoundecaprenol + N-acetylmuramoyl-L-alanyl-D-glutamyl-meso-2,6-diaminopimelyl-D-alanyl-D-alanine-diphosphoundecaprenyl-N-acetylglucosamine  (intracellular)
   Genes: Xcel_0020
   KEGG R04519, R06177

Subsystem: Peptidoglycan biosynthesis